Gut microbiome atlas model msp_0499: genome-scale metabolic model of [Clostridium] sp. CAG:590 (metagenomic species pangenome msp_0499)
An automatically built model of a metagenomic species pangenome from the Human Gut Microbiome Atlas. It has no gene rules.

The model has 1600 reactions, 1543 metabolites and 0 genes. Metabolites by compartment: cytosol 1389, boundary 153, extracellularC 1.
The model file names no subsystems; reactions are grouped by the subsystem or pathway that their identifiers have in BiGG, VMH, KEGG or MetaCyc, so a group may be only a fragment of its pathway.

Subsystems (reactions, genes):
- Reactions with no subsystem: 452, 0
- Transport: 164, 0
- Exchange and demand reactions: 143, 0
- Purine metabolism: 60, 0
- Pyrimidine metabolism: 48, 0
- Fatty acid biosynthesis: 38, 0
- Cysteine and methionine metabolism: 34, 0
- Porphyrin and chlorophyll metabolism: 29, 0
- Glycolysis / Gluconeogenesis: 21, 0
- Starch and sucrose metabolism: 21, 0
- Glycine, serine and threonine metabolism: 21, 0
- Galactose metabolism: 19, 0
- Arginine and proline metabolism: 18, 0
- Phenylalanine, tyrosine and tryptophan biosynthesis: 18, 0
- Aminoacyl-tRNA biosynthesis: 18, 0
- Amino sugar and nucleotide sugar metabolism: 17, 0
- Terpenoid backbone biosynthesis: 16, 0
- Nicotinate and nicotinamide metabolism: 15, 0
- Alanine, aspartate and glutamate metabolism: 15, 0
- Lysine biosynthesis: 15, 0
- One carbon pool by folate: 14, 0
- Propanoate metabolism: 13, 0
- Valine, leucine and isoleucine biosynthesis: 13, 0
- Pantothenate and CoA biosynthesis: 12, 0
- Pyruvate metabolism: 12, 0
- Glycerophospholipid metabolism: 12, 0
- Folate biosynthesis: 11, 0
- Pentose phosphate pathway: 11, 0
- Riboflavin metabolism: 10, 0
- Pentose and glucuronate interconversions: 10, 0
- Thiamine metabolism: 10, 0
- Glycerolipid metabolism: 10, 0
- Histidine metabolism: 10, 0
- Phenylalanine metabolism: 9, 0
- Drug metabolism - other enzymes: 9, 0
- Citrate cycle (TCA cycle): 8, 0
- Butanoate metabolism: 8, 0
- Peptidoglycan biosynthesis: 8, 0
- Nitrogen metabolism: 7, 0
- Vitamin B6 metabolism: 7, 0
- Glyoxylate and dicarboxylate metabolism: 7, 0
- Ubiquinone and other terpenoid-quinone biosynthesis: 7, 0
- Benzoate degradation: 7, 0
- Fatty Acid Degradation: 6, 0
- Streptomycin biosynthesis: 6, 0
- Sulfur metabolism: 6, 0
- Methane metabolism: 6, 0
- Valine, leucine and isoleucine degradation: 6, 0
- Steroid hormone biosynthesis: 6, 0
- Biosynthesis of unsaturated fatty acids: 6, 0
- Lysine degradation: 5, 0
- beta-Alanine metabolism: 5, 0
- Aminobenzoate degradation: 5, 0
- Sphingolipid metabolism: 5, 0
- Cyanoamino acid metabolism: 5, 0
- Tyrosine metabolism: 5, 0
- Selenocompound metabolism: 5, 0
- Chloroalkane and chloroalkene degradation: 5, 0
- D-Glutamine and D-glutamate metabolism: 4, 0
- D-Alanine metabolism: 4, 0
- Inositol phosphate metabolism: 4, 0
- Fructose and mannose metabolism: 4, 0
- Primary bile acid biosynthesis: 4, 0
- alpha-Linolenic acid metabolism: 4, 0
- Chlorocyclohexane and chlorobenzene degradation: 4, 0
- Taurine and hypotaurine metabolism: 3, 0
- Glutathione metabolism: 3, 0
- Phosphonate and phosphinate metabolism: 3, 0
- Tryptophan metabolism: 3, 0
- D-Arginine and D-ornithine metabolism: 3, 0
- Nitrotoluene degradation: 3, 0
- Carbon fixation in photosynthetic organisms: 2, 0
- Biotin metabolism: 2, 0
- Fatty acid elongation: 2, 0
- L-idonate degradation: 2, 0
- Lipopolysaccharide biosynthesis: 2, 0
- Phenylpropanoid biosynthesis: 2, 0
- Styrene degradation: 2, 0
- Butirosin and neomycin biosynthesis: 2, 0
- Naphthalene degradation: 2, 0
- adenosylcobalamin biosynthesis II (aerobic): 2, 0
- Ether lipid metabolism: 2, 0
- superpathway of fatty acid biosynthesis II (plant): 2, 0
- (aminomethyl)phosphonate degradation: 1, 0
- pyruvate fermentation to acetate and lactate I: 1, 0
- superoxide radicals degradation: 1, 0
- glucose and glucose-1-phosphate degradation: 1, 0
- superpathway of chorismate metabolism: 1, 0
- S-methyl-5-thio-alpha-D-ribose 1-phosphate degradation II: 1, 0
- beta-alanine biosynthesis II: 1, 0
- Toluene degradation: 1, 0
- Synthesis and degradation of ketone bodies: 1, 0
- succinoglycan biosynthesis: 1, 0
- sedoheptulose bisphosphate bypass: 1, 0
- L-lysine biosynthesis I: 1, 0
- Polyketide sugar unit biosynthesis: 1, 0
- Tropane, piperidine and pyridine alkaloid biosynthesis: 1, 0
- superpathway of pentose and pentitol degradation: 1, 0
- methylglyoxal degradation VI: 1, 0
- superpathway of seleno-compound metabolism: 1, 0
- Caprolactam degradation: 1, 0
- enterobacterial common antigen biosynthesis: 1, 0
- lactose degradation II: 1, 0
- poly(ribitol phosphate) wall teichoic acid biosynthesis I (B. subtilis): 1, 0
- acetyl-CoA fermentation to butanoate II: 1, 0
- Isoflavonoid biosynthesis: 1, 0
- Biosynthesis of ansamycins: 1, 0
- colanic acid building blocks biosynthesis: 1, 0
- long-chain fatty acid activation: 1, 0
- N-Glycan biosynthesis: 1, 0
- S-adenosyl-L-methionine cycle I: 1, 0
- Glycosphingolipid biosynthesis - ganglio series: 1, 0
- Penicillin and cephalosporin biosynthesis: 1, 0
- UREA CYCLE: 1, 0
- vancomycin resistance I: 1, 0
- Ascorbate and aldarate metabolism: 1, 0
- superpathway of branched chain amino acid biosynthesis: 1, 0
- spermine and spermidine degradation I: 1, 0
- superpathway of phospholipid biosynthesis I (bacteria): 1, 0
- sulfide oxidation III (persulfide dioxygenase): 1, 0
- ketogluconate metabolism: 1, 0
- Limonene and pinene degradation: 1, 0
- ATP biosynthesis: 1, 0
- L-leucine degradation I: 1, 0

Biomass reaction Biomass_Bacteria: 54.613 H2O + 59.98 ATP + 0.001787 NAD + 4.5e-05 NADH + 0.000335 NADPH + 0.000112 NADP + 0.000168 CoA + 0.01128 NH3 + 0.000223 FAD + 0.000223 Pyridoxal phosphate + 0.000223 S-Adenosyl-L-methionine + 0.000279 Acetyl-CoA + 0.2557 L-Glutamate + 0.000223 Heme + 0.003008 Mn2+ + 0.5953 Glycine + 0.003008 Zn2+ + 0.4991 L-Alanine + 0.2091 GTP + 0.3334 L-Lysine + 0.2342 L-Aspartate + 0.000223 GSH + 0.00376 Sulfate + 0.2874 L-Arginine + 0.1298 CTP + 0.2557 L-Glutamine + 0.2097 L-Serine + 0.000223 TPP + 0.003008 Cu2+ + 0.1493 L-Methionine + 0.1401 UTP + 0.004512 Ca2+ + 0.05523 L-Tryptophan + 0.18 L-Phenylalanine + 0.134 L-Tyrosine + 3.1e-05 Malonyl-CoA + 9.8e-05 Succinyl-CoA + 0.08899 L-Cysteine + 0.000223 Tetrahydrofolate + 0.004512 Cl- + 0.4378 L-Leucine + 0.02481 dATP + 0.03327 Putrescine + 0.0921 L-Histidine + 0.000223 5-10-Methylenetetrahydrofolate + 0.2148 L-Proline + 0.2342 L-Asparagine + 0.003008 Co2+ + 0.4119 L-Valine + 0.2465 L-Threonine + 0.000223 10-Formyltetrahydrofolate + 0.000223 Chorismate + 0.000223 Riboflavin + 0.02561 dGTP + 0.007519 Mg + 0.006744 Spermidine + 0.2823 L-Isoleucine + 0.000223 5-Methyltetrahydrofolate + 0.02561 dCTP + 0.02481 TTP + 0.000223 Siroheme + 5.5e-05 Bactoprenyl diphosphate + 0.006767 Fe2+ + 0.006767 fe3 + 0.001345 two linked disacharide tripeptide murein units (uncrosslinked, middle of chain) + 0.000605 two disacharide linked murein units, tripeptide crosslinked tetrapeptide (A2pm->D-ala) (middle of chain) + 0.005381 two linked disacharide tetrapeptide murein units (uncrosslinked, middle of chain) + 0.005448 two disacharide linked murein units, tetrapeptide corsslinked tetrapeptide (A2pm->D-ala) (middle of chain) + 0.000673 three disacharide linked murein units (tetrapeptide crosslinked tetrapeptide (A2pm->D-ala) & tetrapeptide corsslinked tetrapeptide (A2pm->D-ala)) (middle of chain) => 59.81 ADP + 58.8062 Phosphate + 0.7498 PPi + 59.81 H+ + Biomass